AGORA2 Bacillus atrophaeus ATCC 49822 2: Histidine metabolism
Organism: Bacillus atrophaeus ATCC 49822 2
18 reactions and 30 genes.

1. ATP phosphoribosyltransferase (ATPPRT), EC 2.4.2.17
   ATP + 5-Phospho-alpha-D-ribose 1-diphosphate => Diphosphate + 1-(5-Phosphoribosyl)-ATP  (cytosol)
   Genes: 743711.3.1538_2.peg

2. phosphoribosyl-ATP pyrophosphatase (PRATPP), EC 3.6.1.31
   H2O + 1-(5-Phosphoribosyl)-ATP => H+ + Diphosphate + 1-(5-Phosphoribosyl)-AMP  (cytosol)
   Genes: 743711.3.1545_5_4.peg

3. phosphoribosyl-AMP cyclohydrolase (PRAMPC), EC 3.5.4.19
   H2O + 1-(5-Phosphoribosyl)-AMP => 1-(5-Phosphoribosyl)-5-[(5-phosphoribosylamino)methylideneamino]imidazole-4-carboxamide  (cytosol)
   Genes: 743711.3.1545_5_4.peg

4. 1-(5-phosphoribosyl)-5-[(5-phosphoribosylamino)methylideneamino)imidazole-4-carboxamide isomerase (PRMICI), EC 5.3.1.16
   1-(5-Phosphoribosyl)-5-[(5-phosphoribosylamino)methylideneamino]imidazole-4-carboxamide <=> 5-[(5-phospho-1-deoxyribulos-1-ylamino)methylideneamino]-1-(5-phosphoribosyl)imidazole-4-carboxamide  (cytosol)
   Genes: 743711.3.1543_6.peg

5. Imidazole-glycerol-3-phosphate synthase (IG3PS), EC 2.4.2.-
   L-glutamine + 5-[(5-phospho-1-deoxyribulos-1-ylamino)methylideneamino]-1-(5-phosphoribosyl)imidazole-4-carboxamide => 5-Amino-1-(5-Phospho-D-ribosyl)imidazole-4-carboxamide + D-erythro-1-(Imidazol-4-yl)glycerol 3-phosphate + L-glutamate + H+  (cytosol)
   Genes: 743711.3.1542_7.peg

6. imidazoleglycerol-phosphate dehydratase (IGPDH), EC 4.2.1.19
   D-erythro-1-(Imidazol-4-yl)glycerol 3-phosphate => H2O + 3-(Imidazol-4-yl)-2-oxopropyl phosphate  (cytosol)
   Genes: 743711.3.1541_8.peg

7. Histidinol-phosphate aminotransferase (EC 2.6.1.9) (HSTPTr)
   2-Oxoglutarate + L-Histidinol phosphate <=> L-glutamate + 3-(Imidazol-4-yl)-2-oxopropyl phosphate  (cytosol)
   Genes: 743711.3.1222_9.peg

8. histidinol-phosphatase (HISTP), EC 3.1.3.15
   H2O + L-Histidinol phosphate => L-Histidinol + phosphate  (cytosol)
   Genes: 743711.3.3929_11.peg

9. histidinol dehydrogenase (HISTD), EC 1.1.1.23
   H2O + L-Histidinol + 2 NAD+ => 3 H+ + L-histidine + 2 NADH  (cytosol)
   Genes: 743711.3.1540_15.peg

10. Histidase (HISD), EC 4.3.1.3
   L-histidine => Ammonium + Urocanate  (cytosol)
   Genes: BATR8222_RS14025 or WP_003326245.1

11. Urocanase (URCN), EC 4.2.1.49
   H2O + Urocanate => 4-Imidazolone-5-propanoate  (cytosol)
   Genes: BATR8222_RS14030 or WP_013390703.1

12. Imidazolonepropionase (IZPN), EC 3.5.2.7
   4-Imidazolone-5-propanoate + H2O => N-Formimidoyl-L-glutamate + H+  (cytosol)
   Genes: (BATR8222_RS14035 or WP_003326243.1) or (WP_010790498.1 or BATR8222_RS14490)

13. formimidoylglutamase (FGLU), EC 3.5.3.8
   N-Formimidoyl-L-glutamate + H2O + H+ => Formamide + L-glutamate  (cytosol)
   Genes: BATR8222_RS14040 or BATR8222_RS13335

14. L-histidinol:NAD+ oxidoreductase (HISTDOX)
   L-Histidinol + NAD+ <=> H+ + L-Histidinal + NADH  (cytosol)
   Genes: (WP_003326778.1 or BATR8222_RS07255) or (BATR8222_RS07255 or WP_003326778.1)

15. L-histidinal:NAD+ oxidoreductase (HISTLOX)
   H2O + L-Histidinal + NAD+ => 2 H+ + L-histidine + NADH  (cytosol)
   Genes: (BATR8222_RS07255 or WP_003326778.1) or (BATR8222_RS07255 or WP_003326778.1)

16. Imidazole Acetaldeyde Dehydrogenase (IMACTD), EC 1.2.1.3
   H2O + imidazole-4-acetaldehyde + NAD+ => 2 H+ + imidazol-4-ylacetate + NADH  (cytosol)
   Genes: WP_003327962.1 or BATR8222_RS14245 or WP_003326441.1 or BATR8222_RS12895 or BATR8222_RS06600 or WP_003326192.1 or WP_003328354.1 or BATR8222_RS09965

17. iad[c] amidohydrolase (INHINDH), EC 3.5.1.4
   H2O + Indole-3-acetamide => indole-3-acetate + Ammonium  (cytosol)
   Genes: BATR8222_RS02560

18. N-Formyl-L-aspartate amidohydrolase (NFASPAH)
   H2O + N-Formyl-L-aspartate <=> L-aspartate + Formate  (cytosol)
   Genes: BATR8222_RS12080